Galactose metabolism in Enterococcus faecium E1613
Subsystem of AGORA2 Enterococcus faecium E1613, a genome-scale metabolic model of Enterococcus faecium E1613, version 2.01. It holds 10 reactions and 13 genes.

- H2O + Lactose 6-phosphate <-> 6-Phospho-D-galactose + D-glucose in the cytosol. 6-phospho-beta-galactosidase (EC 3.2.1.85), no gene assigned.
- H2O + Lactose 6-phosphate <-> 6-Phospho-D-galactose + beta D-glucose in the cytosol. 6-phospho-beta-galactosidase (EC 3.2.1.85), encoded by OII_RS19040. MetaNetX MNXR59466.
- 6-Phospho-D-galactose <-> D-Tagatose 6-phosphate in the cytosol. galactose-6-phosphate isomerase (EC 5.3.1.26), encoded by OII_RS19070 or OII_RS19065. MetaNetX MNXR55526.
- H2O + Lactose -> D-Galactose + D-glucose in the cytosol. b-galactosidase (EC 3.2.1.23), encoded by OII_RS11675 or OII_RS11670. MetaNetX MNXR93705.
- ATP + D-Galactose -> ADP + D-galactopyranose 1-phosphate + H+ in the cytosol. Galactokinase (EC 2.7.1.6), encoded by OII_RS06590. MetaNetX MNXR32659.
- D-galactopyranose 1-phosphate + H+ + UTP <-> Diphosphate + UDP-D-galactose(2-) in the cytosol. Galactose-1-Phosphate Uridylyltransferase (EC 2.7.7.10, 2.7.7.64), encoded by OII_RS12260. Rhea 14212; KEGG R00502; MetaNetX MNXR100014.
- UDPglucose <-> UDP-D-galactose(2-) in the cytosol. UDPglucose 4-Epimerase (EC 5.1.3.2), encoded by OII_RS12265 or OII_RS08385. KEGG R00291; MetaNetX MNXR105057.
- D-galactopyranose 1-phosphate + UDPglucose <-> D-Glucose 1-phosphate + UDP-D-galactose(2-) in the cytosol. UDPglucose-Hexose-1-Phosphate Uridylyltransferase (EC 2.7.7.12), no gene assigned. KEGG R00955; MetaNetX MNXR105090.
- D-Glucose 1-phosphate + H+ + UTP <-> Diphosphate + UDPglucose in the cytosol. UTP-Glucose-1-Phosphate Uridylyltransferase (EC 2.7.7.9), encoded by OII_RS17650 or OII_RS13145. MetaNetX MNXR69105.
- D-Tagatose 1,6-biphosphate <-> Dihydroxyacetone phosphate + Glyceraldehyde 3-phosphate in the cytosol. Tagatose-bisphosphate aldolase (EC 4.1.2.40), encoded by OII_RS19055 or OII_RS16655. MetaNetX MNXR51075.

Genes: OII_RS19040, OII_RS19070, OII_RS19065, OII_RS06590, OII_RS12260, OII_RS17650, OII_RS13145, OII_RS11675, OII_RS11670, OII_RS19055, OII_RS16655, OII_RS12265, OII_RS08385